Biosynthesis of amino acids - Massilia forsythiae
KEGG pathway mfy01230
Organism: Massilia forsythiae (Prokaryotes > Bacteria > Betaproteobacteria > Massilia)
Derived from the reference map by orthology, which does not show that the pathway is active here.
Only part of this genome's gene assignments is listed here.
Class: Pathway map

Lysine biosynthesis, succinyl-DAP pathway, aspartate => lysine (module M00016, complete in this genome):
(1) L-Aspartate => 4-Phospho-L-aspartate. ATP + L-Aspartate <=> ADP + 4-Phospho-L-aspartate (R00480, EC 2.7.2.4). Catalysed by aspartate kinase: HH212_24860.
(2) 4-Phospho-L-aspartate => L-Aspartate 4-semialdehyde. L-Aspartate 4-semialdehyde + Orthophosphate + NADP+ <=> 4-Phospho-L-aspartate + NADPH + H+ (R02291, EC 1.2.1.11). Catalysed by aspartate-semialdehyde dehydrogenase: asd (HH212_14745).
(3) L-Aspartate 4-semialdehyde => (2S,4S)-4-Hydroxy-2,3,4,5-tetrahydrodipicolinate. L-Aspartate 4-semialdehyde + Pyruvate <=> (2S,4S)-4-Hydroxy-2,3,4,5-tetrahydrodipicolinate + H2O (R10147, EC 4.3.3.7). Catalysed by 4-hydroxy-tetrahydrodipicolinate synthase: HH212_14480.
(4) (2S,4S)-4-Hydroxy-2,3,4,5-tetrahydrodipicolinate => 2,3,4,5-Tetrahydrodipicolinate. 2,3,4,5-Tetrahydrodipicolinate + NAD+ + H2O <=> (2S,4S)-4-Hydroxy-2,3,4,5-tetrahydrodipicolinate + NADH + H+ (R04198, EC 1.17.1.8). Catalysed by 4-hydroxy-tetrahydrodipicolinate reductase: dapB (HH212_10310). Alternatively: 2,3,4,5-Tetrahydrodipicolinate + NADP+ + H2O <=> (2S,4S)-4-Hydroxy-2,3,4,5-tetrahydrodipicolinate + NADPH + H+ (R04199, EC 1.17.1.8). Catalysed by 4-hydroxy-tetrahydrodipicolinate reductase: dapB.
(5) 2,3,4,5-Tetrahydrodipicolinate => N-Succinyl-2-L-amino-6-oxoheptanedioate. Succinyl-CoA + 2,3,4,5-Tetrahydrodipicolinate + H2O <=> CoA + N-Succinyl-2-L-amino-6-oxoheptanedioate (R04365, EC 2.3.1.117). Catalysed by 2,3,4,5-tetrahydropyridine-2,6-dicarboxylate N-succinyltransferase: dapD (HH212_16420).
(6) N-Succinyl-2-L-amino-6-oxoheptanedioate => N-Succinyl-LL-2,6-diaminoheptanedioate. N-Succinyl-LL-2,6-diaminoheptanedioate + 2-Oxoglutarate <=> N-Succinyl-2-L-amino-6-oxoheptanedioate + L-Glutamate (R04475, EC 2.6.1.17). Catalysed by N-succinyldiaminopimelate aminotransferase: HH212_16425.
(7) N-Succinyl-LL-2,6-diaminoheptanedioate => LL-2,6-Diaminoheptanedioate. N-Succinyl-LL-2,6-diaminoheptanedioate + H2O <=> Succinate + LL-2,6-Diaminoheptanedioate (R02734, EC 3.5.1.18). Catalysed by succinyl-diaminopimelate desuccinylase: dapE (HH212_16370).
(8) LL-2,6-Diaminoheptanedioate <=> meso-2,6-Diaminoheptanedioate (R02735, EC 5.1.1.7). Catalysed by diaminopimelate epimerase: dapF (HH212_06895).
(9) meso-2,6-Diaminoheptanedioate => L-Lysine. meso-2,6-Diaminoheptanedioate <=> L-Lysine + CO2 (R00451, EC 4.1.1.20). Catalysed by diaminopimelate decarboxylase: lysA (HH212_06155), HH212_07565.

Shikimate pathway, phosphoenolpyruvate + erythrose-4P => chorismate (module M00022, complete in this genome):
(1) Phosphoenolpyruvate + D-Erythrose 4-phosphate => 2-Dehydro-3-deoxy-D-arabino-heptonate 7-phosphate. Phosphoenolpyruvate + D-Erythrose 4-phosphate + H2O <=> 2-Dehydro-3-deoxy-D-arabino-heptonate 7-phosphate + Orthophosphate (R01826, EC 2.5.1.54). Catalysed by 3-deoxy-7-phosphoheptulonate synthase: aroG (HH212_02610), HH212_12145.
(2) 2-Dehydro-3-deoxy-D-arabino-heptonate 7-phosphate => 3-Dehydroquinate. 2-Dehydro-3-deoxy-D-arabino-heptonate 7-phosphate <=> 3-Dehydroquinate + Orthophosphate (R03083, EC 4.2.3.4). Catalysed by shikimate kinase / 3-dehydroquinate synthase: aroB (HH212_06105).
(3) 3-Dehydroquinate => 3-Dehydroshikimate. 3-Dehydroquinate <=> 3-Dehydroshikimate + H2O (R03084, EC 4.2.1.10). Catalysed by 3-dehydroquinate dehydratase II: aroQ (HH212_11620).
(4) 3-Dehydroshikimate => Shikimate. Shikimate + NADP+ <=> 3-Dehydroshikimate + NADPH + H+ (R02413, EC 1.1.1.25). Catalysed by shikimate dehydrogenase: aroE (HH212_11660), aroE (HH212_20190).
(5) Shikimate => Shikimate 3-phosphate. ATP + Shikimate <=> ADP + Shikimate 3-phosphate (R02412, EC 2.7.1.71). Catalysed by shikimate kinase / 3-dehydroquinate synthase: aroB.
(6) Shikimate 3-phosphate => 5-O-(1-Carboxyvinyl)-3-phosphoshikimate. Phosphoenolpyruvate + Shikimate 3-phosphate <=> Orthophosphate + 5-O-(1-Carboxyvinyl)-3-phosphoshikimate (R03460, EC 2.5.1.19). Catalysed by 3-phosphoshikimate 1-carboxyvinyltransferase: aroA (HH212_01280).
(7) 5-O-(1-Carboxyvinyl)-3-phosphoshikimate => Chorismate. 5-O-(1-Carboxyvinyl)-3-phosphoshikimate <=> Chorismate + Orthophosphate (R01714, EC 4.2.3.5). Catalysed by chorismate synthase: aroC (HH212_23070).

Histidine biosynthesis, PRPP => histidine (module M00026, complete in this genome):
(1) 5-Phospho-alpha-D-ribose 1-diphosphate => 1-(5-Phospho-D-ribosyl)-ATP. 1-(5-Phospho-D-ribosyl)-ATP + Diphosphate <=> ATP + 5-Phospho-alpha-D-ribose 1-diphosphate (R01071, EC 2.4.2.17). Catalysed by ATP phosphoribosyltransferase: HH212_08810.
(2) 1-(5-Phospho-D-ribosyl)-ATP => Phosphoribosyl-AMP. 1-(5-Phospho-D-ribosyl)-ATP + H2O <=> Phosphoribosyl-AMP + Diphosphate (R04035, EC 3.6.1.31). Catalysed by phosphoribosyl-ATP pyrophosphohydrolase: HH212_08855.
(3) Phosphoribosyl-AMP => 5-(5-Phospho-D-ribosylaminoformimino)-1-(5-phosphoribosyl)-imidazole-4-carboxamide. Phosphoribosyl-AMP + H2O <=> 5-(5-Phospho-D-ribosylaminoformimino)-1-(5-phosphoribosyl)-imidazole-4-carboxamide (R04037, EC 3.5.4.19). Catalysed by phosphoribosyl-AMP cyclohydrolase: hisI (HH212_08850).
(4) 5-(5-Phospho-D-ribosylaminoformimino)-1-(5-phosphoribosyl)-imidazole-4-carboxamide <=> N-(5'-Phospho-D-1'-ribulosylformimino)-5-amino-1-(5''-phospho-D-ribosyl)-4-imidazolecarboxamide (R04640, EC 5.3.1.16). Catalysed by phosphoribosylformimino-5-aminoimidazole carboxamide ribotide isomerase: hisA (HH212_08840).
(5) N-(5'-Phospho-D-1'-ribulosylformimino)-5-amino-1-(5''-phospho-D-ribosyl)-4-imidazolecarboxamide => D-erythro-1-(Imidazol-4-yl)glycerol 3-phosphate. N-(5'-Phospho-D-1'-ribulosylformimino)-5-amino-1-(5''-phospho-D-ribosyl)-4-imidazolecarboxamide + L-Glutamine <=> D-erythro-1-(Imidazol-4-yl)glycerol 3-phosphate + 1-(5'-Phosphoribosyl)-5-amino-4-imidazolecarboxamide + L-Glutamate (R04558, EC 4.3.2.10). Catalysed by imidazole glycerol-phosphate synthase subunit HisF: hisF (HH212_08845); imidazole glycerol-phosphate synthase subunit HisH: hisH (HH212_08835).
(6) D-erythro-1-(Imidazol-4-yl)glycerol 3-phosphate => 3-(Imidazol-4-yl)-2-oxopropyl phosphate. D-erythro-1-(Imidazol-4-yl)glycerol 3-phosphate <=> 3-(Imidazol-4-yl)-2-oxopropyl phosphate + H2O (R03457, EC 4.2.1.19). Catalysed by imidazoleglycerol-phosphate dehydratase: hisB (HH212_08830).
(7) 3-(Imidazol-4-yl)-2-oxopropyl phosphate => L-Histidinol phosphate. L-Histidinol phosphate + 2-Oxoglutarate <=> 3-(Imidazol-4-yl)-2-oxopropyl phosphate + L-Glutamate (R03243, EC 2.6.1.9). Catalysed by histidinol-phosphate aminotransferase: HH212_01290, HH212_08825.
(8) L-Histidinol phosphate => L-Histidinol. Reaction R03013.
(9) L-Histidinol => L-Histidinal. L-Histidinol + NAD+ <=> L-Histidinal + NADH + H+ (R03012, EC 1.1.1.23). Catalysed by histidinol dehydrogenase: hisD (HH212_08815).
(10) L-Histidinal => L-Histidine. L-Histidinal + H2O + NAD+ <=> L-Histidine + NADH + H+ (R01163, EC 1.1.1.23). Catalysed by histidinol dehydrogenase: hisD.

Tryptophan biosynthesis, chorismate => tryptophan (module M00023, complete in this genome):
(1) Chorismate => Anthranilate. Chorismate + Ammonia <=> Anthranilate + Pyruvate + H2O (R00985, EC 4.1.3.27). Catalysed by anthranilate synthase component I: HH212_04865; anthranilate synthase component II: HH212_04870. Alternatively: Chorismate + L-Glutamine <=> Anthranilate + Pyruvate + L-Glutamate (R00986, EC 4.1.3.27). Catalysed by anthranilate synthase component I: HH212_04865; anthranilate synthase component II: HH212_04870.
(2) Anthranilate => N-(5-Phospho-D-ribosyl)anthranilate. N-(5-Phospho-D-ribosyl)anthranilate + Diphosphate <=> Anthranilate + 5-Phospho-alpha-D-ribose 1-diphosphate (R01073, EC 2.4.2.18). Catalysed by anthranilate phosphoribosyltransferase: trpD (HH212_04875).
(3) N-(5-Phospho-D-ribosyl)anthranilate <=> 1-(2-Carboxyphenylamino)-1-deoxy-D-ribulose 5-phosphate (R03509, EC 5.3.1.24). Catalysed by phosphoribosylanthranilate isomerase: HH212_14765.
(4) 1-(2-Carboxyphenylamino)-1-deoxy-D-ribulose 5-phosphate => Indoleglycerol phosphate. 1-(2-Carboxyphenylamino)-1-deoxy-D-ribulose 5-phosphate <=> Indoleglycerol phosphate + CO2 + H2O (R03508, EC 4.1.1.48). Catalysed by indole-3-glycerol phosphate synthase: trpC (HH212_04880).
(5) Indoleglycerol phosphate => L-Tryptophan. L-Serine + Indoleglycerol phosphate <=> L-Tryptophan + D-Glyceraldehyde 3-phosphate + H2O (R02722, EC 4.2.1.20). Catalysed by tryptophan synthase alpha chain: HH212_14775; tryptophan synthase beta chain: trpB (HH212_14770).

Glycolysis, core module involving three-carbon compounds (module M00002, complete in this genome):
(1) Glycerone phosphate <=> D-Glyceraldehyde 3-phosphate. D-Glyceraldehyde 3-phosphate <=> Glycerone phosphate (R01015, EC 5.3.1.1). Catalysed by triosephosphate isomerase (TIM): HH212_15950.
(2) D-Glyceraldehyde 3-phosphate <=> 3-Phospho-D-glyceroyl phosphate. D-Glyceraldehyde 3-phosphate + Orthophosphate + NAD+ <=> 3-Phospho-D-glyceroyl phosphate + NADH + H+ (R01061, EC 1.2.1.12). Catalysed by glyceraldehyde 3-phosphate dehydrogenase (phosphorylating): gap (HH212_02690).
(3) 3-Phospho-D-glyceroyl phosphate <=> 3-Phospho-D-glycerate. ATP + 3-Phospho-D-glycerate <=> ADP + 3-Phospho-D-glyceroyl phosphate (R01512, EC 2.7.2.3). Catalysed by phosphoglycerate kinase: HH212_10755.
(4) 3-Phospho-D-glycerate <=> 2-Phospho-D-glycerate. 2-Phospho-D-glycerate <=> 3-Phospho-D-glycerate (R01518, EC 5.4.2.11). Catalysed by 2,3-bisphosphoglycerate-dependent phosphoglycerate mutase: gpmA (HH212_07030), HH212_26865; 2,3-bisphosphoglycerate-dependent phosphoglycerate mutase: HH212_04185.
(5) 2-Phospho-D-glycerate <=> Phosphoenolpyruvate. 2-Phospho-D-glycerate <=> Phosphoenolpyruvate + H2O (R00658, EC 4.2.1.11). Catalysed by enolase 1/2/3: eno (HH212_14405), eno (HH212_26860).
(6) Phosphoenolpyruvate => Pyruvate. ATP + Pyruvate <=> ADP + Phosphoenolpyruvate (R00200, EC 2.7.1.40). Catalysed by pyruvate kinase: pyk (HH212_10760).

Threonine biosynthesis, aspartate => homoserine => threonine (module M00018, complete in this genome):
(1) L-Aspartate => 4-Phospho-L-aspartate. Reaction R00480 (HH212_24860), as in step 1 of module M00016.
(2) 4-Phospho-L-aspartate => L-Aspartate 4-semialdehyde. Reaction R02291 (asd), as in step 2 of module M00016.
(3) L-Aspartate 4-semialdehyde => L-Homoserine. L-Homoserine + NAD+ <=> L-Aspartate 4-semialdehyde + NADH + H+ (R01773, EC 1.1.1.3). Catalysed by homoserine dehydrogenase: HH212_14985. Alternatively: L-Homoserine + NADP+ <=> L-Aspartate 4-semialdehyde + NADPH + H+ (R01775, EC 1.1.1.3). Catalysed by homoserine dehydrogenase: HH212_14985.
(4) L-Homoserine => O-Phospho-L-homoserine. ATP + L-Homoserine <=> ADP + O-Phospho-L-homoserine (R01771, EC 2.7.1.39). Catalysed by homoserine kinase type II: HH212_04090.
(5) O-Phospho-L-homoserine => L-Threonine. O-Phospho-L-homoserine + H2O <=> L-Threonine + Orthophosphate (R01466, EC 4.2.3.1). Catalysed by threonine synthase: HH212_22320.

Pentose phosphate pathway, non-oxidative phase, fructose-6P => ribose-5P (module M00007, complete in this genome):
(1) D-Fructose 6-phosphate + D-Glyceraldehyde 3-phosphate <=> D-Erythrose 4-phosphate + D-Xylulose 5-phosphate (R01067, EC 2.2.1.1). Catalysed by transketolase: tkt (HH212_02695).
(2) D-Erythrose 4-phosphate + D-Fructose 6-phosphate <=> Sedoheptulose 7-phosphate + D-Glyceraldehyde 3-phosphate. Sedoheptulose 7-phosphate + D-Glyceraldehyde 3-phosphate <=> D-Erythrose 4-phosphate + D-Fructose 6-phosphate (R08575, EC 2.2.1.2). Catalysed by transaldolase: tal (HH212_13920).
(3) Sedoheptulose 7-phosphate + D-Glyceraldehyde 3-phosphate <=> D-Ribose 5-phosphate + D-Xylulose 5-phosphate (R01641, EC 2.2.1.1). Catalysed by transketolase: tkt.
(4) D-Xylulose 5-phosphate <=> D-Ribulose 5-phosphate. D-Ribulose 5-phosphate <=> D-Xylulose 5-phosphate (R01529, EC 5.1.3.1). Catalysed by ribulose-phosphate 3-epimerase: rpe (HH212_04855).
(5) D-Ribulose 5-phosphate <=> D-Ribose 5-phosphate. D-Ribose 5-phosphate <=> D-Ribulose 5-phosphate (R01056, EC 5.3.1.6). Catalysed by ribose 5-phosphate isomerase A: rpiA (HH212_14110).

Serine biosynthesis, glycerate-3P => serine (module M00020, complete in this genome):
(1) 3-Phospho-D-glycerate <=> 3-Phosphonooxypyruvate. 3-Phospho-D-glycerate + NAD+ <=> 3-Phosphonooxypyruvate + NADH + H+ (R01513, EC 1.1.1.95). Catalysed by D-3-phosphoglycerate dehydrogenase / 2-oxoglutarate reductase: HH212_09165.
(2) 3-Phosphonooxypyruvate <=> O-Phospho-L-serine. O-Phospho-L-serine + 2-Oxoglutarate <=> 3-Phosphonooxypyruvate + L-Glutamate (R04173, EC 2.6.1.52). Catalysed by phosphoserine aminotransferase: serC (HH212_01300).
(3) O-Phospho-L-serine => L-Serine. O-Phospho-L-serine + H2O <=> L-Serine + Orthophosphate (R00582, EC 3.1.3.3). Catalysed by phosphoserine phosphatase: serB (HH212_23475).

Phenylalanine biosynthesis, chorismate => phenylpyruvate => phenylalanine (module M00024, complete in this genome):
(1) Chorismate <=> Prephenate (R01715, EC 5.4.99.5). Catalysed by chorismate mutase / prephenate dehydratase: pheA (HH212_01295).
(2) Prephenate => Phenylpyruvate. Prephenate <=> Phenylpyruvate + H2O + CO2 (R01373, EC 4.2.1.51). Catalysed by chorismate mutase / prephenate dehydratase: pheA.
(3) Phenylpyruvate => L-Phenylalanine. L-Phenylalanine + 2-Oxoglutarate <=> Phenylpyruvate + L-Glutamate (R00694, EC 2.6.1.1, 2.6.1.57, 2.6.1.9). Catalysed by aspartate aminotransferase: HH212_17815; histidinol-phosphate aminotransferase: HH212_01290, HH212_08825; aromatic-amino-acid transaminase: HH212_15575.

Tyrosine biosynthesis, chorismate => HPP => tyrosine (module M00025, complete in this genome):
(1) Chorismate => Prephenate. Reaction R01715 (pheA), as in step 1 of module M00024.
(2) Prephenate => 3-(4-Hydroxyphenyl)pyruvate. Prephenate + NAD+ <=> 3-(4-Hydroxyphenyl)pyruvate + CO2 + NADH + H+ (R01728, EC 1.3.1.12). Catalysed by prephenate dehydrogenase: HH212_01285.
(3) 3-(4-Hydroxyphenyl)pyruvate => L-Tyrosine. L-Tyrosine + 2-Oxoglutarate <=> 3-(4-Hydroxyphenyl)pyruvate + L-Glutamate (R00734, EC 2.6.1.1, 2.6.1.57, 2.6.1.9). Catalysed by aspartate aminotransferase: HH212_17815; histidinol-phosphate aminotransferase: HH212_01290, HH212_08825; aromatic-amino-acid transaminase: HH212_15575.

Citrate cycle, first carbon oxidation, oxaloacetate => 2-oxoglutarate (module M00010, complete in this genome):
(1) Oxaloacetate + Acetyl-CoA => Citrate. Citrate + CoA <=> Acetyl-CoA + H2O + Oxaloacetate (R00351, EC 2.3.3.1, 2.3.3.5). Catalysed by citrate synthase: gltA (HH212_15255); 2-methylcitrate synthase: prpC (HH212_00715).
(2) Citrate => Isocitrate. Citrate <=> cis-Aconitate + H2O (R01325, EC 4.2.1.3). Catalysed by aconitate hydratase: acnA (HH212_15205). Then: Isocitrate <=> cis-Aconitate + H2O (R01900, EC 4.2.1.3). Catalysed by aconitate hydratase: acnA. Alternatively: Citrate <=> Isocitrate (R01324, EC 4.2.1.3). Catalysed by aconitate hydratase: acnA.
(3) Isocitrate => 2-Oxoglutarate. Isocitrate + NADP+ <=> Oxalosuccinate + NADPH + H+ (R01899, EC 1.1.1.42). Catalysed by isocitrate dehydrogenase: icd (HH212_00765), HH212_08290. Then: Oxalosuccinate <=> 2-Oxoglutarate + CO2 (R00268, EC 1.1.1.42). Catalysed by isocitrate dehydrogenase: icd, HH212_08290. Alternatively: Isocitrate + NADP+ <=> 2-Oxoglutarate + CO2 + NADPH + H+ (R00267, EC 1.1.1.42). Catalysed by isocitrate dehydrogenase: icd, HH212_08290.

Proline biosynthesis, glutamate => proline (module M00015, complete in this genome):
(1) L-Glutamate => L-Glutamyl 5-phosphate. ATP + L-Glutamate <=> ADP + L-Glutamyl 5-phosphate (R00239, EC 2.7.2.11). Catalysed by glutamate 5-kinase: HH212_02945.
(2) L-Glutamyl 5-phosphate => L-Glutamate 5-semialdehyde. L-Glutamate 5-semialdehyde + Orthophosphate + NADP+ <=> L-Glutamyl 5-phosphate + NADPH + H+ (R03313, EC 1.2.1.41). Catalysed by glutamate-5-semialdehyde dehydrogenase: HH212_10335.
(3) L-Glutamate 5-semialdehyde => (S)-1-Pyrroline-5-carboxylate. L-Glutamate 5-semialdehyde <=> (S)-1-Pyrroline-5-carboxylate + H2O (R03314). Non-enzymatic.
(4) (S)-1-Pyrroline-5-carboxylate => L-Proline. L-Proline + NADP+ <=> (S)-1-Pyrroline-5-carboxylate + NADPH + H+ (R01251, EC 1.5.1.2). Catalysed by pyrroline-5-carboxylate reductase: HH212_03920.

Arginine biosynthesis, ornithine => arginine (module M00844, complete in this genome):
(1) Carbamoyl phosphate + L-Ornithine => L-Citrulline. Carbamoyl phosphate + L-Ornithine <=> Orthophosphate + L-Citrulline (R01398, EC 2.1.3.3). Catalysed by ornithine carbamoyltransferase: argF (HH212_00540).
(2) L-Citrulline + L-Aspartate => N-(L-Arginino)succinate. ATP + L-Citrulline + L-Aspartate <=> AMP + Diphosphate + N-(L-Arginino)succinate (R01954, EC 6.3.4.5). Catalysed by argininosuccinate synthase: HH212_00545.
(3) N-(L-Arginino)succinate => L-Arginine + Fumarate. N-(L-Arginino)succinate <=> Fumarate + L-Arginine (R01086, EC 4.3.2.1). Catalysed by argininosuccinate lyase: argH (HH212_11385).

Cysteine biosynthesis, serine => cysteine (module M00021, complete in this genome):
(1) L-Serine => O-Acetyl-L-serine. L-Serine + Acetyl-CoA <=> O-Acetyl-L-serine + CoA (R00586, EC 2.3.1.30). Catalysed by serine O-acetyltransferase: HH212_10410, cysE (HH212_24920).
(2) O-Acetyl-L-serine + Hydrogen sulfide => L-Cysteine. O-Acetyl-L-serine + Hydrogen sulfide <=> L-Cysteine + Acetate (R00897, EC 2.5.1.47). Catalysed by cysteine synthase: cysK (HH212_10840).

Cysteine biosynthesis, homocysteine + serine => cysteine (module M00338, complete in this genome):
(1) L-Serine + L-Homocysteine => L-Cystathionine. L-Serine + L-Homocysteine <=> L-Cystathionine + H2O (R01290, EC 4.2.1.22). Catalysed by cystathionine beta-synthase: HH212_00740.
(2) L-Cystathionine => L-Cysteine. L-Cystathionine + H2O <=> L-Cysteine + Ammonia + 2-Oxobutanoate (R01001, EC 4.4.1.1). Catalysed by cystathionine gamma-lyase: HH212_00745.

Methionine biosynthesis, aspartate => homoserine => methionine (module M00017, partly present):
(1) L-Aspartate => 4-Phospho-L-aspartate. Reaction R00480 (HH212_24860), as in step 1 of module M00016.
(2) 4-Phospho-L-aspartate => L-Aspartate 4-semialdehyde. Reaction R02291 (asd), as in step 2 of module M00016.
(3) L-Aspartate 4-semialdehyde => L-Homoserine. Reaction R01773 (HH212_14985), as in step 3 of module M00018. Alternatively: Reaction R01775 (HH212_14985), as in step 3 of module M00018.
(4) L-Homoserine => O-Succinyl-L-homoserine. Succinyl-CoA + L-Homoserine <=> CoA + O-Succinyl-L-homoserine (R01777, EC 2.3.1.46). Catalysed by homoserine O-acetyltransferase/O-succinyltransferase: HH212_04550.
(5) O-Succinyl-L-homoserine => L-Cystathionine. Reaction R03260.
(6) From the product of step 3: L-Homoserine => O-Phospho-L-homoserine. Reaction R01771 (HH212_04090), as in step 4 of module M00018.
(7) O-Phospho-L-homoserine => L-Cystathionine. Reaction R13363.
(8) L-Cystathionine => L-Homocysteine. L-Cystathionine + H2O <=> L-Homocysteine + Ammonia + Pyruvate (R01286, EC 4.4.1.13). Catalysed by cysteine-S-conjugate beta-lyase: HH212_23580.
(9) L-Homocysteine => L-Methionine. 5-Methyltetrahydrofolate + L-Homocysteine <=> Tetrahydrofolate + L-Methionine (R00946, EC 2.1.1.13). Catalysed by 5-methyltetrahydrofolate--homocysteine methyltransferase: metH (HH212_04330). Alternatively: 5-Methyltetrahydropteroyltri-L-glutamate + L-Homocysteine <=> Tetrahydropteroyltri-L-glutamate + L-Methionine (R04405, EC 2.1.1.14). Catalysed by 5-methyltetrahydropteroyltriglutamate--homocysteine methyltransferase: metE (HH212_17375).

Valine/isoleucine biosynthesis, pyruvate => valine / 2-oxobutanoate => isoleucine (module M00019, partly present):
(1) Pyruvate => (S)-2-Acetolactate. (S)-2-Acetolactate + CO2 <=> 2 Pyruvate (R00226, EC 2.2.1.6). Catalysed by acetolactate synthase I/II/III large subunit: HH212_03655, HH212_15815; acetolactate synthase I/III small subunit: ilvN (HH212_15820).
(2) (S)-2-Acetolactate <=> 3-Hydroxy-3-methyl-2-oxobutanoic acid (R05071, EC 1.1.1.86). Catalysed by ketol-acid reductoisomerase: ilvC (HH212_15825).
(3) 3-Hydroxy-3-methyl-2-oxobutanoic acid => (R)-2,3-Dihydroxy-3-methylbutanoate. (R)-2,3-Dihydroxy-3-methylbutanoate + NADP+ <=> 3-Hydroxy-3-methyl-2-oxobutanoic acid + NADPH + H+ (R04440, EC 1.1.1.86). Catalysed by ketol-acid reductoisomerase: ilvC.
- Alternative to steps 2-3: (S)-2-Acetolactate => (R)-2,3-Dihydroxy-3-methylbutanoate. (R)-2,3-Dihydroxy-3-methylbutanoate + NADP+ <=> (S)-2-Acetolactate + NADPH + H+ (R04439, EC 1.1.1.86). Catalysed by ketol-acid reductoisomerase: ilvC.
(4) (R)-2,3-Dihydroxy-3-methylbutanoate => 3-Methyl-2-oxobutanoic acid. (R)-2,3-Dihydroxy-3-methylbutanoate <=> 3-Methyl-2-oxobutanoic acid + H2O (R04441, EC 4.2.1.9). Catalysed by dihydroxy-acid dehydratase: ilvD (HH212_01835).
(5) 3-Methyl-2-oxobutanoic acid <=> L-Valine. Reaction R01214.
(6) New starting compound: 2-Oxobutanoate => (S)-2-Aceto-2-hydroxybutanoate. Pyruvate + 2-Oxobutanoate <=> (S)-2-Aceto-2-hydroxybutanoate + CO2 (R08648, EC 2.2.1.6). Catalysed by acetolactate synthase I/II/III large subunit: HH212_03655, HH212_15815; acetolactate synthase I/III small subunit: ilvN.
(7) (S)-2-Aceto-2-hydroxybutanoate <=> (R)-3-Hydroxy-3-methyl-2-oxopentanoate (R05069, EC 1.1.1.86). Catalysed by ketol-acid reductoisomerase: ilvC.
(8) (R)-3-Hydroxy-3-methyl-2-oxopentanoate => (R)-2,3-Dihydroxy-3-methylpentanoate. (R)-2,3-Dihydroxy-3-methylpentanoate + NADP+ <=> (R)-3-Hydroxy-3-methyl-2-oxopentanoate + NADPH + H+ (R05068, EC 1.1.1.86). Catalysed by ketol-acid reductoisomerase: ilvC.
(9) (R)-2,3-Dihydroxy-3-methylpentanoate => (S)-3-Methyl-2-oxopentanoic acid. (R)-2,3-Dihydroxy-3-methylpentanoate <=> (S)-3-Methyl-2-oxopentanoic acid + H2O (R05070, EC 4.2.1.9). Catalysed by dihydroxy-acid dehydratase: ilvD.
(10) (S)-3-Methyl-2-oxopentanoic acid <=> L-Isoleucine. Reaction R02199.

Ornithine biosynthesis, glutamate => ornithine (module M00028, partly present):
(1) L-Glutamate => N-Acetyl-L-glutamate. Acetyl-CoA + L-Glutamate <=> CoA + N-Acetyl-L-glutamate (R00259, EC 2.3.1.1). Catalysed by glutamate N-acetyltransferase / amino-acid N-acetyltransferase: argJ (HH212_03485); amino-acid N-acetyltransferase: argA (HH212_14130); N-acetylglutamate synthase: HH212_19880.
(2) N-Acetyl-L-glutamate => N-Acetyl-L-glutamate 5-phosphate. ATP + N-Acetyl-L-glutamate <=> ADP + N-Acetyl-L-glutamate 5-phosphate (R02649, EC 2.7.2.8). Catalysed by acetylglutamate kinase: argB (HH212_07920).
(3) N-Acetyl-L-glutamate 5-phosphate => N-Acetyl-L-glutamate 5-semialdehyde. N-Acetyl-L-glutamate 5-semialdehyde + Orthophosphate + NADP+ <=> N-Acetyl-L-glutamate 5-phosphate + NADPH + H+ (R03443, EC 1.2.1.38). Catalysed by N-acetyl-gamma-glutamyl-phosphate reductase: HH212_04230.
(4) N-Acetyl-L-glutamate 5-semialdehyde => N-Acetylornithine. Reaction R02283.
(5) N-Acetylornithine => L-Ornithine. N-Acetylornithine + L-Glutamate <=> L-Ornithine + N-Acetyl-L-glutamate (R02282, EC 2.3.1.35). Catalysed by glutamate N-acetyltransferase / amino-acid N-acetyltransferase: argJ.

Isoleucine biosynthesis, pyruvate => 2-oxobutanoate (module M00535, partly present):
(1) Pyruvate => (R)-2-Methylmalate. Reaction R07399.
(2) (R)-2-Methylmalate => 2-Methylmaleate. (R)-2-Methylmalate <=> 2-Methylmaleate + H2O (R03896, EC 4.2.1.35). Catalysed by 3-isopropylmalate/(R)-2-methylmalate dehydratase large subunit: leuC (HH212_14725); 3-isopropylmalate/(R)-2-methylmalate dehydratase small subunit: leuD (HH212_14735).
(3) 2-Methylmaleate => D-erythro-3-Methylmalate. 2-Methylmaleate + H2O <=> D-erythro-3-Methylmalate (R03898, EC 4.2.1.35). Catalysed by 3-isopropylmalate/(R)-2-methylmalate dehydratase large subunit: leuC; 3-isopropylmalate/(R)-2-methylmalate dehydratase small subunit: leuD.
(4) D-erythro-3-Methylmalate => 2-Oxobutanoate. 2-Oxobutanoate + CO2 + NADH + H+ <=> D-erythro-3-Methylmalate + NAD+ (R00994, EC 1.1.1.85). Catalysed by 3-isopropylmalate dehydrogenase: leuB (HH212_14740).

Further reactions:
- L-Threonine => 2-Oxobutanoate. L-Threonine <=> 2-Oxobutanoate + Ammonia (R00996, EC 4.3.1.19). Catalysed by threonine dehydratase: ilvA (HH212_05850).
- L-Methionine => S-Adenosyl-L-methionine. Orthophosphate + Diphosphate + S-Adenosyl-L-methionine <=> ATP + L-Methionine + H2O (R00177, EC 2.5.1.6). Catalysed by S-adenosylmethionine synthetase: HH212_06880.
- S-Adenosyl-L-homocysteine => S-Ribosyl-L-homocysteine. S-Adenosyl-L-homocysteine + H2O <=> S-Ribosyl-L-homocysteine + Adenine (R00194, EC 3.2.2.9). Catalysed by adenosylhomocysteine nucleosidase: HH212_08085.
- D-Fructose 1,6-bisphosphate <=> D-Glyceraldehyde 3-phosphate. D-Fructose 1,6-bisphosphate <=> Glycerone phosphate + D-Glyceraldehyde 3-phosphate (R01068, EC 4.1.2.13). Catalysed by fructose-bisphosphate aldolase, class II: HH212_10765.
- Prephenate => L-Arogenate. Oxaloacetate + L-Arogenate <=> L-Aspartate + Prephenate (R01731, EC 2.6.1.57). Catalysed by aromatic-amino-acid transaminase: HH212_15575.
- L-Arogenate => L-Phenylalanine. L-Arogenate <=> L-Phenylalanine + H2O + CO2 (R00691, EC 4.2.1.51). Catalysed by chorismate mutase / prephenate dehydratase: pheA.
- D-Ribose 5-phosphate => 5-Phospho-alpha-D-ribose 1-diphosphate. ATP + D-Ribose 5-phosphate <=> AMP + 5-Phospho-alpha-D-ribose 1-diphosphate (R01049, EC 2.7.6.1). Catalysed by ribose-phosphate pyrophosphokinase: HH212_06050.
- 3-Methyl-2-oxobutanoic acid => alpha-Isopropylmalate. alpha-Isopropylmalate + CoA <=> Acetyl-CoA + 3-Methyl-2-oxobutanoic acid + H2O (R01213, EC 2.3.3.13). Catalysed by 2-isopropylmalate synthase: leuA (HH212_25390).
- alpha-Isopropylmalate => (2R,3S)-3-Isopropylmalate. (2R,3S)-3-Isopropylmalate <=> alpha-Isopropylmalate (R10170, EC 4.2.1.33). Catalysed by 3-isopropylmalate/(R)-2-methylmalate dehydratase large subunit: leuC; 3-isopropylmalate/(R)-2-methylmalate dehydratase small subunit: leuD.
- (2R,3S)-3-Isopropylmalate => 4-Methyl-2-oxopentanoate. (2R,3S)-3-Isopropylmalate + NAD+ <=> 4-Methyl-2-oxopentanoate + CO2 + NADH + H+ (R10052, EC 1.1.1.85). Catalysed by 3-isopropylmalate dehydrogenase: leuB.
- L-Aspartate <=> Oxaloacetate. L-Aspartate + 2-Oxoglutarate <=> Oxaloacetate + L-Glutamate (R00355, EC 2.6.1.1). Catalysed by aspartate aminotransferase: HH212_17815.
- L-Glutamate => L-Glutamine. ATP + L-Glutamate + Ammonia <=> ADP + Orthophosphate + L-Glutamine (R00253, EC 6.3.1.2). Catalysed by glutamine synthetase: glnA (HH212_02755), HH212_10570, HH212_10595.
- L-Glutamine => L-Glutamate. 2 L-Glutamate + NADP+ <=> L-Glutamine + 2-Oxoglutarate + NADPH + H+ (R00114, EC 1.4.1.13). Catalysed by glutamate synthase (NADPH) large chain: HH212_08750; glutamate synthase (NADPH) small chain: HH212_08755.
- L-Threonine <=> Glycine. L-Threonine <=> Glycine + Acetaldehyde (R00751, EC 4.1.2.48). Catalysed by threonine aldolase: ltaE (HH212_15780).
- Glycine <=> L-Serine. 5,10-Methylenetetrahydrofolate + Glycine + H2O <=> Tetrahydrofolate + L-Serine (R00945, EC 2.1.2.1). Catalysed by glycine hydroxymethyltransferase: HH212_00355.
- L-Serine => Pyruvate. L-Serine <=> Pyruvate + Ammonia (R00220, EC 4.3.1.17, 4.3.1.19). Catalysed by L-serine dehydratase: HH212_22325; threonine dehydratase: ilvA.
- 2-Oxoglutarate <=> L-Glutamate. L-Alanine + 2-Oxoglutarate <=> Pyruvate + L-Glutamate (R00258, EC 2.6.1.2). Catalysed by alanine-synthesizing transaminase: HH212_14980.
- (S)-1-Pyrroline-5-carboxylate => L-Proline. L-Proline + NAD+ <=> (S)-1-Pyrroline-5-carboxylate + NADH + H+ (R01248, EC 1.5.1.2). Catalysed by pyrroline-5-carboxylate reductase: HH212_03920.
- O-Phospho-L-serine => L-Cysteine. O-Phospho-L-serine + Hydrogen sulfide <=> L-Cysteine + Orthophosphate (R07274, EC 2.5.1.47). Catalysed by cysteine synthase: cysK.
- O-Acetyl-L-serine => S-Sulfo-L-cysteine. O-Acetyl-L-serine + Thiosulfate <=> S-Sulfo-L-cysteine + Acetate (R03132, EC 2.5.1.144). Catalysed by S-sulfo-L-cysteine synthase (O-acetyl-L-serine-dependent): cysM (HH212_01235).
- L-Histidinol => L-Histidine. L-Histidinol + 2 NAD+ + H2O <=> L-Histidine + 2 NADH + 2 H+ (R01158, EC 1.1.1.23). Catalysed by histidinol dehydrogenase: hisD.

Modules complete in this genome:
- Serine biosynthesis, glycerate-3P => serine (M00020)
- Cysteine biosynthesis, serine => cysteine (M00021)
- Shikimate pathway, phosphoenolpyruvate + erythrose-4P => chorismate (M00022)
- Tryptophan biosynthesis, chorismate => tryptophan (M00023)
- Phenylalanine biosynthesis, chorismate => phenylpyruvate => phenylalanine (M00024)
- Tyrosine biosynthesis, chorismate => HPP => tyrosine (M00025)
- Histidine biosynthesis, PRPP => histidine (M00026)
- Cysteine biosynthesis, homocysteine + serine => cysteine (M00338)
- Citrate cycle, first carbon oxidation, oxaloacetate => 2-oxoglutarate (M00010)
- Glycolysis, core module involving three-carbon compounds (M00002)
- PRPP biosynthesis, ribose-5P => PRPP (M00005)
- Pentose phosphate pathway, non-oxidative phase, fructose-6P => ribose-5P (M00007)
- Proline biosynthesis, glutamate => proline (M00015)
- Lysine biosynthesis, succinyl-DAP pathway, aspartate => lysine (M00016)
- Threonine biosynthesis, aspartate => homoserine => threonine (M00018)
- Leucine biosynthesis, 2-oxoisovalerate => 2-oxoisocaproate (M00432)
- Arginine biosynthesis, ornithine => arginine (M00844)
